One subsystem of SRR9206504.asm1 (Gibbons-Lab/2021_microbiome_course_data), a genome-scale metabolic model of an organism or community that the file does not name: 4 reactions and 3 genes.
The model file names no subsystems; reactions are grouped by the subsystem or pathway that their identifiers have in BiGG, VMH, KEGG or MetaCyc, so a group may be only a fragment of its pathway.

1. Cadmium  Cd2  transport out via proton antiport  cytosolexternal
   Cadmium [cytosol] + H+ [periplasm] -> Cadmium [extracellular space] + H+ [cytosol]
   Genes: k141_53_94 and k141_53_95 and k141_91_128

2. Cadmium  Cd2  transport out via proton antiport  periplasmexternal
   Cadmium [periplasm] + H+ [periplasm] -> Cadmium [extracellular space] + H+ [cytosol]
   Genes: k141_53_94 and k141_53_95 and k141_91_128

3. Zinc  Zn2  transport out via proton antiport  cytosolexternal
   H+ [periplasm] + Zinc [cytosol] -> H+ [cytosol] + Zinc [extracellular space]
   Genes: k141_53_94 and k141_53_95 and k141_91_128

4. Zinc  Zn2  transport out via proton antiport  periplasmexternal
   H+ [periplasm] + Zinc [periplasm] -> H+ [cytosol] + Zinc [extracellular space]
   Genes: k141_53_94 and k141_53_95 and k141_91_128

Genes: k141_53_94, k141_53_95, k141_91_128

Subsystem: Heavy Metal Tolerance